type I lipoteichoic acid biosynthesis (S. aureus) in an organism or community that the file does not name
Subsystem of ecoli_k12_genome (kshitijtandon/fisabio-gapseq-workshop), a genome-scale metabolic model of an organism or community that the file does not name. It holds 63 reactions and 6 genes.

- UTP + Glucose-1-phosphate ⇌ PPi + UDP-glucose in the cytosol. UTP:alpha-D-glucose-1-phosphate uridylyltransferase (EC 2.7.7.64, 2.7.7.9), encoded by NP_415752.1 or NP_416546.1.
- ATP + 1,2-Diacyl-sn-glycerol ⇌ ADP + 1,2-diacyl-sn-glycerol 3-phosphate in the cytosol. ATP:1,2-diacylglycerol 3-phosphotransferase (EC 2.7.1.107), encoded by NP_418466.1.
- CTP + 1,2-diacyl-sn-glycerol 3-phosphate ⇌ PPi + H+ + CDP-diacylglycerol in the cytosol. CTP:phosphatidate cytidyltransferase (EC 2.7.7.41), encoded by NP_415927.1.
- Glycerol-3-phosphate + CDP-diacylglycerol ⇌ CMP + Phosphatidylglycerophosphate in the cytosol. CDPdiacylglycerol:sn-glycerol-3-phosphate 3-phosphatidyltransferase (EC 2.7.8.5), encoded by NP_416422.1.
- H2O + Phosphatidylglycerophosphate → Phosphate + H+ + Phosphatidylglycerol in the cytosol. Phosphatidylglycerophosphate phosphohydrolase (EC 3.1.3.27), encoded by NP_417055.4.
- H2O + Phosphatidylglycerophosphate → Phosphate + H+ + Phospatidylglycerol (Ecoli) in the cytosol. Phosphatidylglycerol phosphate phosphatase (Ecoli) (EC 3.1.3.27), encoded by NP_417055.4.
- ATP + 1,2-Diacyl-sn-glycerol didodecanoyl → ADP + 1,2-didodecanoyl-sn-glycerol 3-phosphate in the cytosol. diacylglycerol kinase (n-C12:0) (EC 2.7.1.107), encoded by NP_418466.1.
- CTP + 1,2-didodecanoyl-sn-glycerol 3-phosphate → PPi + H+ + CDP-1,2-didodecanoylglycerol in the cytosol. CDP-diacylglycerol synthetase (n-C12:0) (EC 2.7.7.41), encoded by NP_415927.1.
- Glycerol-3-phosphate + CDP-1,2-didodecanoylglycerol → CMP + Phosphatidylglycerophosphate didodecanoyl in the cytosol. Phosphatidylglycerol synthase (n-C12:0) (EC 2.7.8.5), encoded by NP_416422.1.
- H2O + Phosphatidylglycerophosphate didodecanoyl → Phosphate + H+ + Phosphatidylglycerol didodecanoyl in the cytosol. phosphatidylglycerol phosphate phosphatase (n-C14:0) (EC 3.1.3.27), encoded by NP_417055.4.
- ATP + 1,2-Diacyl-sn-glycerol ditetradecanoyl → ADP + 1,2-ditetradecanoyl-sn-glycerol 3-phosphate in the cytosol. diacylglycerol kinase (n-C14:0) (EC 2.7.1.107), encoded by NP_418466.1.
- CTP + 1,2-ditetradecanoyl-sn-glycerol 3-phosphate → PPi + H+ + CDP-1,2-ditetradecanoylglycerol in the cytosol. CDP-diacylglycerol synthetase (n-C14:0) (EC 2.7.7.41), encoded by NP_415927.1.
- Glycerol-3-phosphate + CDP-1,2-ditetradecanoylglycerol → CMP + Phosphatidylglycerophosphate ditetradecanoyl in the cytosol. Phosphatidylglycerol synthase (n-C14:0) (EC 2.7.8.5), encoded by NP_416422.1.
- H2O + Phosphatidylglycerophosphate ditetradecanoyl → Phosphate + H+ + Phosphatidylglycerol ditetradecanoyl in the cytosol. phosphatidylglycerol phosphate phosphatase (n-C14:0) (EC 3.1.3.27), encoded by NP_417055.4.
- ATP + 1,2-Diacyl-sn-glycerol ditetradec-7-enoyl → ADP + 1,2-ditetradec-7-enoyl-sn-glycerol 3-phosphate in the cytosol. diacylglycerol kinase (n-C14:1) (EC 2.7.1.107), encoded by NP_418466.1.
- CTP + 1,2-ditetradec-7-enoyl-sn-glycerol 3-phosphate → PPi + H+ + CDP-1,2-ditetradec-7-enoylglycerol in the cytosol. CDP-diacylglycerol synthetase (n-C14:1) (EC 2.7.7.41), encoded by NP_415927.1.
- Glycerol-3-phosphate + CDP-1,2-ditetradec-7-enoylglycerol → CMP + Phosphatidylglycerophosphate ditetradec-7-enoyl in the cytosol. Phosphatidylglycerol synthase (n-C14:1) (EC 2.7.8.5), encoded by NP_416422.1.
- H2O + Phosphatidylglycerophosphate ditetradec-7-enoyl → Phosphate + H+ + Phosphatidylglycerol ditetradec-7-enoyl in the cytosol. phosphatidylglycerol phosphate phosphatase (n-C14:1) (EC 3.1.3.27), encoded by NP_417055.4.
- ATP + 1,2-Diacyl-sn-glycerol dihexadecanoyl → ADP + 1,2-dihexadecanoyl-sn-glycerol 3-phosphate in the cytosol. diacylglycerol kinase (n-C16:0) (EC 2.7.1.107), encoded by NP_418466.1.
- CTP + 1,2-dihexadecanoyl-sn-glycerol 3-phosphate → PPi + H+ + CDP-1,2-dihexadecanoylglycerol in the cytosol. CDP-diacylglycerol synthetase (n-C16:0) (EC 2.7.7.41), encoded by NP_415927.1.
- Glycerol-3-phosphate + CDP-1,2-dihexadecanoylglycerol → CMP + Phosphatidylglycerophosphate dihexadecanoyl in the cytosol. Phosphatidylglycerol synthase (n-C16:0) (EC 2.7.8.5), encoded by NP_416422.1.
- H2O + Phosphatidylglycerophosphate dihexadecanoyl → Phosphate + H+ + Phosphatidylglycerol dihexadecanoyl in the cytosol. phosphatidylglycerol phosphate phosphatase (n-C16:0) (EC 3.1.3.27), encoded by NP_417055.4.
- ATP + 1,2-Diacyl-sn-glycerol dihexadec-9-enoyl → ADP + 1,2-dihexadec-9-enoyl-sn-glycerol 3-phosphate in the cytosol. diacylglycerol kinase (n-C16:1) (EC 2.7.1.107), encoded by NP_418466.1.
- CTP + 1,2-dihexadec-9-enoyl-sn-glycerol 3-phosphate → PPi + H+ + CDP-1,2-dihexadec-9-enoylglycerol in the cytosol. CDP-diacylglycerol synthetase (n-C16:1) (EC 2.7.7.41), encoded by NP_415927.1.
- Glycerol-3-phosphate + CDP-1,2-dihexadec-9-enoylglycerol → CMP + Phosphatidylglycerophosphate dihexadec-9-enoyl in the cytosol. Phosphatidylglycerol synthase (n-C16:1) (EC 2.7.8.5), encoded by NP_416422.1.
- H2O + Phosphatidylglycerophosphate dihexadec-9-enoyl → Phosphate + H+ + Phosphatidylglycerol dihexadec-9-enoyl in the cytosol. phosphatidylglycerol phosphate phosphatase (n-C16:1) (EC 3.1.3.27), encoded by NP_417055.4.
- ATP + 1,2-Diacyl-sn-glycerol dioctadecanoyl → ADP + 1,2-dioctadecanoyl-sn-glycerol 3-phosphate in the cytosol. diacylglycerol kinase (n-C18:0) (EC 2.7.1.107), encoded by NP_418466.1.
- CTP + 1,2-dioctadecanoyl-sn-glycerol 3-phosphate → PPi + H+ + CDP-1,2-dioctadecanoylglycerol in the cytosol. CDP-diacylglycerol synthetase (n-C18:0) (EC 2.7.7.41), encoded by NP_415927.1.
- Glycerol-3-phosphate + CDP-1,2-dioctadecanoylglycerol → CMP + Phosphatidylglycerophosphate dioctadecanoyl in the cytosol. Phosphatidylglycerol synthase (n-C18:0) (EC 2.7.8.5), encoded by NP_416422.1.
- H2O + Phosphatidylglycerophosphate dioctadecanoyl → Phosphate + H+ + Phosphatidylglycerol dioctadecanoyl in the cytosol. phosphatidylglycerol phosphate phosphatase (n-C18:0) (EC 3.1.3.27), encoded by NP_417055.4.
- ATP + 1,2-Diacyl-sn-glycerol dioctadec-11-enoyl → ADP + 1,2-dioctadec-11-enoyl-sn-glycerol 3-phosphate in the cytosol. diacylglycerol kinase (n-C18:1) (EC 2.7.1.107), encoded by NP_418466.1.
- CTP + 1,2-dioctadec-11-enoyl-sn-glycerol 3-phosphate → PPi + H+ + CDP-1,2-dioctadec-11-enoylglycerol in the cytosol. CDP-diacylglycerol synthetase (n-C18:1) (EC 2.7.7.41), encoded by NP_415927.1.
- Glycerol-3-phosphate + CDP-1,2-dioctadec-11-enoylglycerol → CMP + Phosphatidylglycerophosphate dioctadec-11-enoyl in the cytosol. Phosphatidylglycerol synthase (n-C18:1) (EC 2.7.8.5), encoded by NP_416422.1.
- H2O + Phosphatidylglycerophosphate dioctadec-11-enoyl → Phosphate + H+ + Phosphatidylglycerol dioctadec-11-enoyl in the cytosol. phosphatidylglycerol phosphate phosphatase (n-C18:1) (EC 3.1.3.27), encoded by NP_417055.4.
- ATP + 1,2-Diisoheptadecanoyl-sn-glycerol → ADP + 1,2-diisoheptadecanoyl-sn-glycerol 3-phosphate in the cytosol. isoheptadecanoyl-Diacylglycerol kinase (EC 2.7.1.107), encoded by NP_418466.1.
- CTP + 1,2-diisoheptadecanoyl-sn-glycerol 3-phosphate ⇌ PPi + H+ + CDP-1,2-diisoheptadecanoylglycerol in the cytosol. isoheptadecanoyl-phosphatidate cytidylyltransferase (EC 2.7.7.41), encoded by NP_415927.1.
- Glycerol-3-phosphate + CDP-1,2-diisoheptadecanoylglycerol ⇌ CMP + Diisoheptadecanoylphosphatidylglycerophosphate in the cytosol. isoheptadecanoyl-CDPdiacylglycerol:sn-glycerol-3-phosphate 3-phosphatidyltransferase (EC 2.7.8.5), encoded by NP_416422.1.
- H2O + Diisoheptadecanoylphosphatidylglycerophosphate → Phosphate + H+ + Diisoheptadecanoylphosphatidylglycerol in the cytosol. isoheptadecanoyl-Phosphatidylglycerophosphate phosphohydrolase (EC 3.1.3.27), encoded by NP_417055.4.
- ATP + 1,2-Dianteisoheptadecanoyl-sn-glycerol → ADP + 1,2-dianteisoheptadecanoyl-sn-glycerol 3-phosphate in the cytosol. anteisoheptadecanoyl-Diacylglycerol kinase (EC 2.7.1.107), encoded by NP_418466.1.
- CTP + 1,2-dianteisoheptadecanoyl-sn-glycerol 3-phosphate ⇌ PPi + H+ + CDP-1,2-dianteisoheptadecanoylglycerol in the cytosol. anteisoheptadecanoyl-phosphatidate cytidylyltransferase (EC 2.7.7.41), encoded by NP_415927.1.
- Glycerol-3-phosphate + CDP-1,2-dianteisoheptadecanoylglycerol ⇌ CMP + Dianteisoheptadecanoylphosphatidylglycerophosphate in the cytosol. anteisoheptadecanoyl-CDPdiacylglycerol:sn-glycerol-3-phosphate 3-phosphatidyltransferase (EC 2.7.8.5), encoded by NP_416422.1.
- H2O + Dianteisoheptadecanoylphosphatidylglycerophosphate → Phosphate + H+ + Dianteisoheptadecanoylphosphatidylglycerol in the cytosol. anteisoheptadecanoyl-Phosphatidylglycerophosphate phosphohydrolase (EC 3.1.3.27), encoded by NP_417055.4.
- ATP + 1,2-Diisotetradecanoyl-sn-glycerol → ADP + 1,2-diisotetradecanoyl-sn-glycerol 3-phosphate in the cytosol. isotetradecanoyl-Diacylglycerol kinase (EC 2.7.1.107), encoded by NP_418466.1.
- CTP + 1,2-diisotetradecanoyl-sn-glycerol 3-phosphate ⇌ PPi + H+ + CDP-1,2-diisotetradecanoylglycerol in the cytosol. isotetradecanoyl-phosphatidate cytidylyltransferase (EC 2.7.7.41), encoded by NP_415927.1.
- Glycerol-3-phosphate + CDP-1,2-diisotetradecanoylglycerol ⇌ CMP + Diisotetradecanoylphosphatidylglycerophosphate in the cytosol. isotetradecanoyl-CDPdiacylglycerol:sn-glycerol-3-phosphate 3-phosphatidyltransferase (EC 2.7.8.5), encoded by NP_416422.1.
- H2O + Diisotetradecanoylphosphatidylglycerophosphate → Phosphate + H+ + Diisotetradecanoylphosphatidylglycerol in the cytosol. isotetradecanoyl-Phosphatidylglycerophosphate phosphohydrolase (EC 3.1.3.27), encoded by NP_417055.4.
- ATP + 1,2-Diisopentadecanoyl-sn-glycerol → ADP + 1,2-diisopentadecanoyl-sn-glycerol 3-phosphate in the cytosol. isopentadecanoyl-Diacylglycerol kinase (EC 2.7.1.107), encoded by NP_418466.1.
- CTP + 1,2-diisopentadecanoyl-sn-glycerol 3-phosphate ⇌ PPi + H+ + CDP-1,2-diisopentadecanoylglycerol in the cytosol. isopentadecanoyl-phosphatidate cytidylyltransferase (EC 2.7.7.41), encoded by NP_415927.1.
- Glycerol-3-phosphate + CDP-1,2-diisopentadecanoylglycerol ⇌ CMP + Diisopentadecanoylphosphatidylglycerophosphate in the cytosol. isopentadecanoyl-CDPdiacylglycerol:sn-glycerol-3-phosphate 3-phosphatidyltransferase (EC 2.7.8.5), encoded by NP_416422.1.
- H2O + Diisopentadecanoylphosphatidylglycerophosphate → Phosphate + H+ + Diisopentadecanoylphosphatidylglycerol in the cytosol. isopentadecanoyl-Phosphatidylglycerophosphate phosphohydrolase (EC 3.1.3.27), encoded by NP_417055.4.
- ATP + 1,2-Dianteisopentadecanoyl-sn-glycerol → ADP + 1,2-dianteisopentadecanoyl-sn-glycerol 3-phosphate in the cytosol. anteisopentadecanoyl-Diacylglycerol kinase (EC 2.7.1.107), encoded by NP_418466.1.
- CTP + 1,2-dianteisopentadecanoyl-sn-glycerol 3-phosphate ⇌ PPi + H+ + CDP-1,2-dianteisopentadecanoylglycerol in the cytosol. anteisopentadecanoyl-phosphatidate cytidylyltransferase (EC 2.7.7.41), encoded by NP_415927.1.
- Glycerol-3-phosphate + CDP-1,2-dianteisopentadecanoylglycerol ⇌ CMP + Dianteisopentadecanoylphosphatidylglycerophosphate in the cytosol. anteisopentadecanoyl-CDPdiacylglycerol:sn-glycerol-3-phosphate 3-phosphatidyltransferase (EC 2.7.8.5), encoded by NP_416422.1.
- H2O + Dianteisopentadecanoylphosphatidylglycerophosphate → Phosphate + H+ + Dianteisopentadecanoylphosphatidylglycerol in the cytosol. anteisopentadecanoyl-Phosphatidylglycerophosphate phosphohydrolase (EC 3.1.3.27), encoded by NP_417055.4.
- ATP + 1,2-Diisohexadecanoyl-sn-glycerol → ADP + 1,2-diisohexadecanoyl-sn-glycerol 3-phosphate in the cytosol. isohexadecanoyl-Diacylglycerol kinase (EC 2.7.1.107), encoded by NP_418466.1.
- CTP + 1,2-diisohexadecanoyl-sn-glycerol 3-phosphate ⇌ PPi + H+ + CDP-1,2-diisohexadecanoylglycerol in the cytosol. isohexadecanoyl-phosphatidate cytidylyltransferase (EC 2.7.7.41), encoded by NP_415927.1.
- Glycerol-3-phosphate + CDP-1,2-diisohexadecanoylglycerol ⇌ CMP + Diisohexadecanoylphosphatidylglycerophosphate in the cytosol. isohexadecanoyl-CDPdiacylglycerol:sn-glycerol-3-phosphate 3-phosphatidyltransferase (EC 2.7.8.5), encoded by NP_416422.1.
- H2O + Diisohexadecanoylphosphatidylglycerophosphate → Phosphate + H+ + Diisohexadecanoylphosphatidylglycerol in the cytosol. isohexadecanoyl-Phosphatidylglycerophosphate phosphohydrolase (EC 3.1.3.27), encoded by NP_417055.4.
- CTP + 2-O-(3’-hydroxy)geranyl-3-O-geranyl-sn-glycerol → PPi + CDP-2-O-(3’-hydroxy)geranyl-3-O-geranyl-sn-glycerol in the cytosol. CDP-2-O-(3'-hydroxy)geranyl-3-O-geranyl-sn-glycerol synthase (EC 2.7.7.41), encoded by NP_415927.1.
- H2O + phosphatidylglycerolphosphate (1-oleoyl, 2-palmitoyl) → Phosphate + (2S)-2,3-dihydroxypropyl (2R)-2-(hexadecanoyloxy)-3-[(9Z)-octadec-9-enoyloxy]propyl phosphate in the cytosol. PGP phosphatase (EC 3.1.3.27), encoded by NP_417055.4.
- H2O + phosphatidylglycerolphosphate (1,2-di-stearoyl) → Phosphate + phosphatidylglycerol (dioctadecanoyl, n-C18:0) in the cytosol. phosphatidylglycerol phosphatase (EC 3.1.3.27), encoded by NP_417055.4.
- H2O + 1,2-dipalmitoyl-phosphatidylglycerol-phosphate → Phosphate + (2R)-2,3-bis(hexadecanoyloxy)propyl (2S)-2,3-dihydroxypropyl phosphate in the cytosol. phosphatidylglycerol phosphatase (EC 3.1.3.27), encoded by NP_417055.4.
- H2O + Phosphatidylglycerophosphate (dihexadec-9-enoyl, n-C16:1) → Phosphate + phosphatidylglycerol (dihexadec-9-enoyl, n-C16:1) in the cytosol. phosphatidylglycerol phosphatase (EC 3.1.3.27), encoded by NP_417055.4.

Genes: NP_415752.1, NP_416546.1, NP_415927.1, NP_416422.1, NP_417055.4, NP_418466.1